One subsystem of KBase model GCF_000012805.1, a genome-scale metabolic model of Nitrosococcus oceani ATCC 19707: 6 reactions and 3 genes.
The model file names no subsystems; reactions are grouped by the subsystem or pathway that their identifiers have in BiGG, VMH, KEGG or MetaCyc, so a group may be only a fragment of its pathway.

reaction | equation | compartment | EC | gene rule | PMID
5-methyltetrahydrofolate:NADP+ oxidoreductase | NADP + 5-Methyltetrahydrofolate ⇌ NADPH + H+ + 5-10-Methylenetetrahydrofolate | cytosol | 1.5.1.20 | NOC_RS14235 | -
5,10-methylenetetrahydrofolate:NADP+ oxidoreductase | NADP + 5-10-Methylenetetrahydrofolate ⇌ NADPH + 5-10-Methenyltetrahydrofolate | cytosol | 1.5.1.5 | NOC_RS12025 | -
5,10-Methenyltetrahydrofolate 5-hydrolase(decyclizing) | H2O + 5-10-Methenyltetrahydrofolate ⇌ H+ + 10-Formyltetrahydrofolate | cytosol | 3.5.4.9 | NOC_RS12025 | -
5-methyltetrahydrofolate:NAD+ oxidoreductase | NAD + 5-Methyltetrahydrofolate ⇌ NADH + H+ + 5-10-Methylenetetrahydrofolate | cytosol | 1.5.1.20 | NOC_RS14235 | -
5,6,7,8-Tetrahydrofolate:NADP+ oxidoreductase | NADP + Tetrahydrofolate ⇌ NADPH + H+ + Dihydrofolate | cytosol | 1.5.1.3 | NOC_RS01405 | -
Dihydrofolate:NADP+ oxidoreductase | NADP + Dihydrofolate ⇌ NADPH + H+ + Folate | cytosol | 1.5.1.3 | NOC_RS01405 | -

Genes: NOC_RS14235, NOC_RS12025, NOC_RS01405

Subsystem: One carbon pool by folate